One subsystem of KBase model GCF_000331995.1, a genome-scale metabolic model of Thermoclostridium stercorarium subsp. stercorarium DSM 8532: 7 reactions and 4 genes.
The model file names no subsystems; reactions are grouped by the subsystem or pathway that their identifiers have in BiGG, VMH, KEGG or MetaCyc, so a group may be only a fragment of its pathway.

1. 5,10-methylenetetrahydrofolate:NADP+ oxidoreductase, EC 1.5.1.5
   NADP + 5-10-Methylenetetrahydrofolate <-> NADPH + 5-10-Methenyltetrahydrofolate  (cytosol)
   Genes: CST_RS06920

2. 5,10-Methenyltetrahydrofolate 5-hydrolase(decyclizing), EC 3.5.4.9
   H2O + 5-10-Methenyltetrahydrofolate <-> H+ + 10-Formyltetrahydrofolate  (cytosol)
   Genes: CST_RS00520 or CST_RS06920

3. Formate:tetrahydrofolate ligase (ADP-forming), EC 6.3.4.3
   ATP + Formate + Tetrahydrofolate <-> ADP + Phosphate + 10-Formyltetrahydrofolate  (cytosol)
   Genes: CST_RS00520

4. 5-Formyltetrahydrofolate cyclo-ligase (ADP-forming), EC 6.3.3.2
   ATP + 5-Formyltetrahydrofolate -> ADP + Phosphate + 5-10-Methenyltetrahydrofolate  (cytosol)
   Genes: CST_RS07045

5. 5,6,7,8-Tetrahydrofolate:NADP+ oxidoreductase, EC 1.5.1.3
   NADP + Tetrahydrofolate <-> NADPH + H+ + Dihydrofolate  (cytosol)
   Genes: CST_RS09885

6. Dihydrofolate:NADP+ oxidoreductase, EC 1.5.1.3
   NADP + Dihydrofolate <-> NADPH + H+ + Folate  (cytosol)
   Genes: CST_RS09885

7. 5-methyltetrahydrofolate:NAD+ oxidoreductase, EC 1.5.1.20
   NADH + H+ + 5-10-Methylenetetrahydrofolate -> NAD + 5-Methyltetrahydrofolate  (cytosol)

Subsystem: One carbon pool by folate